Exchange and demand reactions in an organism or community that the file does not name
Subsystem of Unified Creole Potato Metabolic Model (oquinterol/GEMs-Phureja-Creole), a genome-scale metabolic model of an organism or community that the file does not name. It holds 17 reactions.

Boundary reactions, extracellular space, both ways: CO; K+; hn; Cl-; H+; Nitrate; NH3; CO2; Sulfate; Phosphate; Urea; O2; Sucrose; Nitrite; H2O.

Boundary reactions, cytosol, leaves the system: S-Adenosyl-4-methylthio-2-oxobutanoate; Biomass.